Arnold2014_fum2_Cold_Loopless_100140 (HAHerrmann/FluxSamplingCol0Fum2): import
Organism: Arabidopsis thaliana
8 reactions.

1. Import Pi
   3 H2O, water [cytosol] + 3 ATP [cytosol] => 3 ADP [cytosol] + Orthophosphate [chloroplast] + 3 Orthophosphate [cytosol] + 2 H+, proton [chloroplast] Closed in the default model.

2. Import NO3
   2 H2O, water + 2 ATP => 2 ADP + 2 H+, proton + Nitrate + 2 Orthophosphate  (cytosol)

3. Import SO4
   3 H2O, water + 3 ATP => 3 ADP + 3 H+, proton + 3 Orthophosphate + Sulfate  (cytosol) Closed in the default model.

Boundary reactions, chloroplast, leaves the system: Photon.

Boundary reactions, cytosol, leaves the system: CO2, carbon dioxide; H2O, water; Ammonia.

Boundary reactions, cytosol, closed by default: Hydrogen sulfide.